De Novo Triacylglycerol Biosynthesis TG(22:0/10:0/i-17:0) (SMP0036021, PW036923)

Organism: Homo sapiens
Category: Metabolic

Description
A triglyceride (TG, triacylglycerol, TAG, or triacylglyceride) is an ester derived from glycerol and three fatty acids. Triglycerides are the main constituents of body fat in humans and other animals, as well as vegetable fat. They are also present in the blood to enable the bidirectional transference of adipose fat and blood glucose from the liver, and are a major component of human skin oils. (Wikipedia) De novo biosynthesis of triglycerides is also known as the phosphatidic acid pathway, and it is mainly associated with the liver and adipose tissue. All membrane-localized enzymes are coloured dark green in the image. First, dihydroxyacetone phosphate (or glycerone phosphate) from glycolysis is used by the cytosolic enzyme glycerol-3-phosphate dehydrogenase [NAD(+)] to synthesize sn-glycerol 3-phosphate. Second, the mitochondrial outer membrane enzyme glycerol-3-phosphate acyltransferase esterifies an acyl-group to the sn-1 position of sn-glycerol 3-phosphate to form 1-acyl-sn-glycerol 3-phosphate (lysophosphatidic acid or LPA). The next three steps are localized to the endoplasmic reticulum membrane. The enzyme 1-acyl-sn-glycerol-3-phosphate acyltransferase converts LPA into phosphatidic acid (1,2-diacyl-sn-glycerol 3-phosphate) by esterifying an acyl-group to the sn-2 position of the glycerol backbone. Next, magnesium-dependent phosphatidate phosphatase catalyzes the conversion of phosphatidic acid into diacylglycerol. Last, the enzyme diacylglycerol O-acyltransferase synthesizes triacylglycerol from diacylglycerol and a fatty acyl-CoA.

Reactions
1. NADH + Dihydroxyacetone phosphate + Hydrogen Ion => NAD + Glycerol 3-phosphate; enzyme: Glycerol-3-phosphate dehydrogenase [NAD(+)], cytoplasmic (GPD1)
2. Docosanoyl-CoA + Glycerol 3-phosphate => Coenzyme A + LPA(22:0/0:0); enzyme: Glycerol-3-phosphate acyltransferase 1, mitochondrial (GPAM)
3. Decanoyl-CoA + LPA(22:0/0:0) => Coenzyme A + PA(22:0/10:0); enzyme: 1-acyl-sn-glycerol-3-phosphate acyltransferase alpha (AGPAT1)
4. Water + PA(22:0/10:0) => DG(22:0/10:0/0:0) + Phosphate; enzyme: Phosphatidate phosphatase LPIN1 (LPIN1)
5. DG(22:0/10:0/0:0) + Isoheptadecanoyl-CoA => Coenzyme A + TG(22:0/10:0/i-17:0); enzyme: Diacylglycerol O-acyltransferase 1 (DGAT1)

Linked pathways
Glycolysis via Dihydroxyacetone phosphate

Proteins
Glycerol-3-phosphate acyltransferase 1, mitochondrial (GPAM, Q9HCL2); Glycerol-3-phosphate dehydrogenase [NAD(+)], cytoplasmic (GPD1, P21695); 1-acyl-sn-glycerol-3-phosphate acyltransferase alpha (AGPAT1, Q99943); Diacylglycerol O-acyltransferase 1 (DGAT1, O75907); Phosphatidate phosphatase LPIN1 (LPIN1, Q14693)

Metabolites
Coenzyme A; DG(22:0/10:0/0:0); Decanoyl-CoA; Dihydroxyacetone phosphate; Docosanoyl-CoA; Glycerol 3-phosphate; Hydrogen Ion; Isoheptadecanoyl-CoA; LPA(22:0/0:0); NAD; NADH; PA(22:0/10:0); Phosphate; TG(22:0/10:0/i-17:0); Water

References
PMID 18238778, PMID 21873652, PMID 16214399, PMID 8944226, PMID 24549054, PMID 7772607, PMID 14702039, PMID 17974005